Biosynthesis of nucleotide sugars - Aeromonas bestiarum
KEGG pathway abes01250
Organism: Aeromonas bestiarum (Prokaryotes > Bacteria > other Gammaproteobacteria > Aeromonas)
Projected from a reference pathway through KEGG orthologs, so not all of it need apply to this organism.
Class: Pathway map

## UDP-MurNAc biosynthesis, Fru-6P => UDP-MurNAc (module M00995, complete in this genome)
1. D-Fructose 6-phosphate => D-Glucosamine 6-phosphate. L-Glutamine + D-Fructose 6-phosphate <=> L-Glutamate + D-Glucosamine 6-phosphate (R00768, EC 2.6.1.16). Catalysed by glutamine---fructose-6-phosphate transaminase (isomerizing): glmS (IU367_21665).
2. D-Glucosamine 6-phosphate => alpha-D-Glucosamine 1-phosphate. alpha-D-Glucosamine 1-phosphate <=> D-Glucosamine 6-phosphate (R02060, EC 5.4.2.10). Catalysed by phosphoglucosamine mutase: glmM (IU367_04835).
3. alpha-D-Glucosamine 1-phosphate => N-Acetyl-alpha-D-glucosamine 1-phosphate. Acetyl-CoA + alpha-D-Glucosamine 1-phosphate <=> CoA + N-Acetyl-alpha-D-glucosamine 1-phosphate (R05332, EC 2.3.1.157). Catalysed by bifunctional UDP-N-acetylglucosamine pyrophosphorylase / glucosamine-1-phosphate N-acetyltransferase: glmU (IU367_21695).
4. N-Acetyl-alpha-D-glucosamine 1-phosphate => UDP-N-acetyl-alpha-D-glucosamine. UTP + N-Acetyl-alpha-D-glucosamine 1-phosphate <=> Diphosphate + UDP-N-acetyl-alpha-D-glucosamine (R00416, EC 2.7.7.23). Catalysed by bifunctional UDP-N-acetylglucosamine pyrophosphorylase / glucosamine-1-phosphate N-acetyltransferase: glmU.
5. UDP-N-acetyl-alpha-D-glucosamine => UDP-N-acetyl-3-(1-carboxyvinyl)-D-glucosamine. Phosphoenolpyruvate + UDP-N-acetyl-alpha-D-glucosamine <=> UDP-N-acetyl-3-(1-carboxyvinyl)-D-glucosamine + Orthophosphate (R00660, EC 2.5.1.7). Catalysed by UDP-N-acetylglucosamine 1-carboxyvinyltransferase: murA (IU367_19870).
6. UDP-N-acetyl-3-(1-carboxyvinyl)-D-glucosamine => UDP-N-acetylmuramate. UDP-N-acetylmuramate + NAD+ <=> UDP-N-acetyl-3-(1-carboxyvinyl)-D-glucosamine + NADH + H+ (R03191, EC 1.3.1.98). Catalysed by UDP-N-acetylmuramate dehydrogenase: murB (IU367_20415). Alternatively: UDP-N-acetylmuramate + NADP+ <=> UDP-N-acetyl-3-(1-carboxyvinyl)-D-glucosamine + NADPH + H+ (R03192, EC 1.3.1.98). Catalysed by UDP-N-acetylmuramate dehydrogenase: murB.

## ADP-LDmanHep biosynthesis, sedoheptulose-7P => ADP-LDmanHep (module M00064, complete in this genome)
1. Sedoheptulose 7-phosphate <=> D-glycero-beta-D-manno-Heptose 7-phosphate (R05645, EC 5.3.1.28). Catalysed by D-sedoheptulose 7-phosphate isomerase: lpcA (IU367_14100).
2. D-glycero-beta-D-manno-Heptose 7-phosphate => D-glycero-beta-D-manno-Heptose 1,7-bisphosphate. ATP + D-glycero-beta-D-manno-Heptose 7-phosphate <=> ADP + D-glycero-beta-D-manno-Heptose 1,7-bisphosphate (R05646, EC 2.7.1.167). Catalysed by D-beta-D-heptose 7-phosphate kinase / D-beta-D-heptose 1-phosphate adenosyltransferase: hldE (IU367_02700).
3. D-glycero-beta-D-manno-Heptose 1,7-bisphosphate => D-glycero-beta-D-manno-Heptose 1-phosphate. D-glycero-beta-D-manno-Heptose 1,7-bisphosphate + H2O <=> D-glycero-beta-D-manno-Heptose 1-phosphate + Orthophosphate (R05647, EC 3.1.3.82). Catalysed by D-glycero-D-manno-heptose 1,7-bisphosphate phosphatase: gmhB (IU367_20295).
4. D-glycero-beta-D-manno-Heptose 1-phosphate => ADP-D-glycero-beta-D-manno-heptose. ATP + D-glycero-beta-D-manno-Heptose 1-phosphate <=> Diphosphate + ADP-D-glycero-beta-D-manno-heptose (R05644, EC 2.7.7.70). Catalysed by D-beta-D-heptose 7-phosphate kinase / D-beta-D-heptose 1-phosphate adenosyltransferase: hldE.
5. ADP-D-glycero-beta-D-manno-heptose <=> ADP-L-glycero-beta-D-manno-heptose (R05176, EC 5.1.3.20). Catalysed by ADP-L-glycero-D-manno-heptose 6-epimerase: rfaD (IU367_21200).

## CMP-KDO biosynthesis, ribulose-5P => CMP-KDO (module M00063, complete in this genome)
1. D-Ribulose 5-phosphate => D-Arabinose 5-phosphate. D-Arabinose 5-phosphate <=> D-Ribulose 5-phosphate (R01530, EC 5.3.1.13). Catalysed by arabinose-5-phosphate isomerase: IU367_19835.
2. D-Arabinose 5-phosphate => 3-Deoxy-D-manno-octulosonate 8-phosphate. 3-Deoxy-D-manno-octulosonate 8-phosphate + Orthophosphate <=> Phosphoenolpyruvate + D-Arabinose 5-phosphate + H2O (R03254, EC 2.5.1.55). Catalysed by 2-dehydro-3-deoxyphosphooctonate aldolase (KDO 8-P synthase): kdsA (IU367_05745).
3. 3-Deoxy-D-manno-octulosonate 8-phosphate => 3-Deoxy-D-manno-octulosonate. 3-Deoxy-D-manno-octulosonate 8-phosphate + H2O <=> 3-Deoxy-D-manno-octulosonate + Orthophosphate (R03350, EC 3.1.3.45). Catalysed by 3-deoxy-D-manno-octulosonate 8-phosphate phosphatase (KDO 8-P phosphatase): kdsC (IU367_19830).
4. 3-Deoxy-D-manno-octulosonate => CMP-3-deoxy-D-manno-octulosonate. CTP + 3-Deoxy-D-manno-octulosonate <=> Diphosphate + CMP-3-deoxy-D-manno-octulosonate (R03351, EC 2.7.7.38). Catalysed by 3-deoxy-manno-octulosonate cytidylyltransferase (CMP-KDO synthetase): kdsB (IU367_07735).

## UDP-Glc biosynthesis, Glc => UDP-Glc (module M00549, complete in this genome)
1. alpha-D-Glucose => alpha-D-Glucose 6-phosphate. ATP + alpha-D-Glucose <=> ADP + alpha-D-Glucose 6-phosphate (R01786, EC 2.7.1.2). Catalysed by glucokinase: glk (IU367_15220). Alternatively: Polyphosphate + alpha-D-Glucose <=> Polyphosphate + alpha-D-Glucose 6-phosphate (R02189, EC 2.7.1.63). Catalysed by polyphosphate glucokinase: IU367_17090.
2. alpha-D-Glucose 6-phosphate => D-Glucose 1-phosphate. D-Glucose 1-phosphate <=> alpha-D-Glucose 6-phosphate (R00959, EC 5.4.2.2). Catalysed by phosphoglucomutase: IU367_14275.
3. D-Glucose 1-phosphate => UDP-glucose. UTP + D-Glucose 1-phosphate <=> Diphosphate + UDP-glucose (R00289, EC 2.7.7.9). Catalysed by UTP--glucose-1-phosphate uridylyltransferase: galU (IU367_17325).

## Und-P-alpha-L-Ara4N biosynthesis, UDP-Glc => UDP-L-Ara4FN => Und-P-alpha-L-Ara4N (module M00761, complete in this genome)
1. UDP-glucose => UDP-glucuronate. UDP-glucose + H2O + 2 NAD+ <=> UDP-glucuronate + 2 NADH + 2 H+ (R00286, EC 1.1.1.22). Catalysed by UDPglucose 6-dehydrogenase: IU367_16715.
2. UDP-glucuronate => UDP-L-Ara4O. UDP-glucuronate + NAD+ <=> UDP-L-Ara4O + CO2 + NADH + H+ (R07658, EC 1.1.1.305). Catalysed by UDP-4-amino-4-deoxy-L-arabinose formyltransferase / UDP-glucuronic acid dehydrogenase (UDP-4-keto-hexauronic acid decarboxylating): arnA (IU367_16730).
3. UDP-L-Ara4O => UDP-L-Ara4N. UDP-L-Ara4O + L-Glutamate <=> UDP-L-Ara4N + 2-Oxoglutarate (R07659, EC 2.6.1.87). Catalysed by UDP-4-amino-4-deoxy-L-arabinose-oxoglutarate aminotransferase: arnB (IU367_16720).
4. UDP-L-Ara4N => UDP-L-Ara4FN. 10-Formyltetrahydrofolate + UDP-L-Ara4N <=> Tetrahydrofolate + UDP-L-Ara4FN (R07660, EC 2.1.2.13). Catalysed by UDP-4-amino-4-deoxy-L-arabinose formyltransferase / UDP-glucuronic acid dehydrogenase (UDP-4-keto-hexauronic acid decarboxylating): arnA.
5. UDP-L-Ara4FN => Undecaprenyl phosphate alpha-L-Ara4FN. UDP-L-Ara4FN + di-trans,poly-cis-Undecaprenyl phosphate <=> Undecaprenyl phosphate alpha-L-Ara4FN + UDP (R07661, EC 2.4.2.53). Catalysed by undecaprenyl-phosphate 4-deoxy-4-formamido-L-arabinose transferase: arnC (IU367_16725).
6. Undecaprenyl phosphate alpha-L-Ara4FN => Undecaprenyl phosphate alpha-L-Ara4N. Undecaprenyl phosphate alpha-L-Ara4FN + H2O <=> Undecaprenyl phosphate alpha-L-Ara4N + Formate (R07662, EC 3.5.1.-). Catalysed by undecaprenyl phosphate-alpha-L-ara4FN deformylase: IU367_16735.

## dTDP-L-Rha biosynthesis, Glc-1P => dTDP-L-Rha (module M00793, complete in this genome)
1. D-Glucose 1-phosphate => dTDP-glucose. dTTP + D-Glucose 1-phosphate <=> Diphosphate + dTDP-glucose (R02328, EC 2.7.7.24). Catalysed by glucose-1-phosphate thymidylyltransferase: rfbA (IU367_06990).
2. dTDP-glucose => dTDP-4-oxo-6-deoxy-D-glucose. dTDP-glucose <=> dTDP-4-oxo-6-deoxy-D-glucose + H2O (R06513, EC 4.2.1.46). Catalysed by dTDP-glucose 4,6-dehydratase: rfbB (IU367_06980).
3. dTDP-4-oxo-6-deoxy-D-glucose <=> dTDP-4-dehydro-beta-L-rhamnose (R06514, EC 5.1.3.13). Catalysed by dTDP-4-dehydrorhamnose 3,5-epimerase: rfbC (IU367_06995).
4. dTDP-4-dehydro-beta-L-rhamnose => dTDP-L-rhamnose. dTDP-L-rhamnose + NADP+ <=> dTDP-4-dehydro-beta-L-rhamnose + NADPH + H+ (R02777, EC 1.1.1.133). Catalysed by dTDP-4-dehydrorhamnose reductase: rfbD (IU367_06985).

## UDP-MurNAc biosynthesis, anhMurNAc => UDP-MurNAc (module M00996, complete in this genome)
1. 1,6-Anhydro-N-acetyl-beta-muramate => N-Acetylmuramic acid 6-phosphate. ATP + 1,6-Anhydro-N-acetyl-beta-muramate + H2O <=> ADP + N-Acetylmuramic acid 6-phosphate (R12755, EC 2.7.1.170). Catalysed by anhydro-N-acetylmuramic acid kinase: IU367_05880.
2. N-Acetylmuramic acid 6-phosphate => N-Acetylmuramate. N-Acetylmuramic acid 6-phosphate + H2O <=> N-Acetylmuramate + Orthophosphate (R11785, EC 3.1.3.105). Catalysed by N-acetyl-D-muramate 6-phosphate phosphatase: IU367_10345.
3. N-Acetylmuramate => N-Acetylmuramic acid alpha-1-phosphate. N-Acetylmuramate + ATP <=> N-Acetylmuramic acid alpha-1-phosphate + ADP (R11024, EC 2.7.1.221). Catalysed by N-acetylmuramate 1-kinase: IU367_16940.
4. N-Acetylmuramic acid alpha-1-phosphate => UDP-N-acetylmuramate. N-Acetylmuramic acid alpha-1-phosphate + UTP <=> UDP-N-acetylmuramate + Diphosphate (R11025, EC 2.7.7.99). Catalysed by N-acetyl-alpha-D-muramate 1-phosphate uridylyltransferase: IU367_16935.

## UDP-QuiNAc biosynthesis, UDP-GlcNAc => UDP-QuiNAc (module M01009, complete in this genome)
1. UDP-N-acetyl-alpha-D-glucosamine => UDP-2-acetamido-4-dehydro-2,6-dideoxyglucose. UDP-N-acetyl-alpha-D-glucosamine <=> UDP-2-acetamido-4-dehydro-2,6-dideoxyglucose + H2O (R10266, EC 4.2.1.135). Catalysed by UDP-N-acetylglucosamine 4,6-dehydratase: IU367_07055.
2. UDP-2-acetamido-4-dehydro-2,6-dideoxyglucose => UDP-2-acetamido-2,6-dideoxy-alpha-D-glucose. UDP-2-acetamido-4-dehydro-2,6-dideoxyglucose + NADPH + H+ <=> UDP-2-acetamido-2,6-dideoxy-alpha-D-glucose + NADP+ (R12556, EC 1.1.1.426). Catalysed by UDP-N-acetyl-alpha-D-quinovosamine dehydrogenase: IU367_07045. Alternatively: UDP-2-acetamido-4-dehydro-2,6-dideoxyglucose + NADH + H+ <=> UDP-2-acetamido-2,6-dideoxy-alpha-D-glucose + NAD+ (R12760, EC 1.1.1.426). Catalysed by UDP-N-acetyl-alpha-D-quinovosamine dehydrogenase: IU367_07045.

## UDP-Gal biosynthesis, Gal => UDP-Gal (module M00554, complete in this genome)
1. alpha-D-Galactose => alpha-D-Galactose 1-phosphate. ATP + alpha-D-Galactose <=> ADP + alpha-D-Galactose 1-phosphate (R01092, EC 2.7.1.6). Catalysed by galactokinase: galK (IU367_20720).
2. alpha-D-Galactose 1-phosphate => UDP-alpha-D-galactose. UDP-glucose + alpha-D-Galactose 1-phosphate <=> D-Glucose 1-phosphate + UDP-alpha-D-galactose (R00955, EC 2.7.7.12). Catalysed by UDPglucose--hexose-1-phosphate uridylyltransferase: IU367_20715.

## GDP-DDmanHep biosynthesis, sedoheptulose-7P => GDP-DDmanHep (module M01028, partly present)
1. Sedoheptulose 7-phosphate <=> D-glycero-alpha-D-manno-Heptose 7-phosphate (R09769, EC 5.3.1.28). Catalysed by D-sedoheptulose 7-phosphate isomerase: lpcA.
2. D-glycero-alpha-D-manno-Heptose 7-phosphate => D-glycero-alpha-D-manno-Heptose 1,7-bisphosphate. Reaction R09770. No gene is listed for this step.
3. D-glycero-alpha-D-manno-Heptose 1,7-bisphosphate => D-glycero-alpha-D-manno-Heptose 1-phosphate. D-glycero-alpha-D-manno-Heptose 1,7-bisphosphate + H2O <=> D-glycero-alpha-D-manno-Heptose 1-phosphate + Orthophosphate (R09771, EC 3.1.3.83). Catalysed by D-glycero-D-manno-heptose 1,7-bisphosphate phosphatase: gmhB.
4. D-glycero-alpha-D-manno-Heptose 1-phosphate => GDP-D-glycero-alpha-D-manno-heptose. Reaction R09772. No gene is listed for this step.

## Further reactions
- UDP-N-acetyl-alpha-D-glucosamine => UDP-2-acetamido-2,6-dideoxy-beta-L-arabino-hexos-4-ulose. UDP-N-acetyl-alpha-D-glucosamine <=> UDP-2-acetamido-2,6-dideoxy-beta-L-arabino-hexos-4-ulose + H2O (R09697, EC 4.2.1.115). Catalysed by UDP-N-acetylglucosamine 4,6-dehydratase: pseB (IU367_13370).
- D-Fructose 6-phosphate <=> D-Mannose 6-phosphate. D-Mannose 6-phosphate <=> D-Fructose 6-phosphate (R00772, EC 5.3.1.8). Catalysed by mannose-6-phosphate isomerase: manA (IU367_14740).
- N-Acetyl-D-glucosamine => N-Acetyl-D-glucosamine 6-phosphate. ATP + N-Acetyl-D-glucosamine <=> ADP + N-Acetyl-D-glucosamine 6-phosphate (R01201, EC 2.7.1.59). Catalysed by N-acetylglucosamine kinase: IU367_15670.
- UDP-glucuronate <=> UDP-D-galacturonate (R01385, EC 5.1.3.6). Catalysed by UDP-glucuronate 4-epimerase: IU367_16875.
- UDP-N-acetyl-alpha-D-glucosamine <=> UDP-N-acetyl-D-mannosamine (R00420, EC 5.1.3.14). Catalysed by UDP-N-acetylglucosamine 2-epimerase (non-hydrolysing): wecB (IU367_07035).
- UDP-glucose <=> UDP-alpha-D-galactose (R00291, EC 5.1.3.2). Catalysed by UDP-glucose 4-epimerase: galE (IU367_05150), galE (IU367_20710).
- D-Glucose 1-phosphate => ADP-glucose. ATP + D-Glucose 1-phosphate <=> Diphosphate + ADP-glucose (R00948, EC 2.7.7.27). Catalysed by glucose-1-phosphate adenylyltransferase: glgC (IU367_07975), glgC (IU367_12490), glgC (IU367_18885).
- alpha-D-Glucose 6-phosphate <=> D-Fructose 6-phosphate (R13199, EC 5.3.1.9). Catalysed by glucose-6-phosphate isomerase: pgi (IU367_00420).
- N-Acetyl-D-glucosamine => N-Acetyl-alpha-D-glucosamine 1-phosphate. N-Acetyl-D-glucosamine + ATP <=> N-Acetyl-alpha-D-glucosamine 1-phosphate + ADP (R08968, EC 2.7.1.162, 2.7.1.-). Catalysed by N-acetylmuramate 1-kinase: IU367_16940.
- D-Fructose => D-Fructose 6-phosphate. ATP + D-Fructose <=> ADP + D-Fructose 6-phosphate (R00760, EC 2.7.1.4). Catalysed by fructokinase: IU367_06620, IU367_17800.

## Modules complete in this genome
- CMP-KDO biosynthesis, ribulose-5P => CMP-KDO (M00063)
- ADP-LDmanHep biosynthesis, sedoheptulose-7P => ADP-LDmanHep (M00064)
- UDP-Glc biosynthesis, Glc => UDP-Glc (M00549)
- Und-P-alpha-L-Ara4N biosynthesis, UDP-Glc => UDP-L-Ara4FN => Und-P-alpha-L-Ara4N (M00761)
- UDP-Gal biosynthesis, Gal => UDP-Gal (M00554)
- dTDP-L-Rha biosynthesis, Glc-1P => dTDP-L-Rha (M00793)
- UDP-GlcNAc biosynthesis, prokaryotes, Fru-6P => UDP-GlcNAc (M00909)
- UDP-MurNAc biosynthesis, Fru-6P => UDP-MurNAc (M00995)
- UDP-GlcA/GalA biosynthesis, UDP-Glc => UDP-GlcA => UDP-GalA (M00999)
- UDP-QuiNAc biosynthesis, UDP-GlcNAc => UDP-QuiNAc (M01009)
- UDP-MurNAc biosynthesis, anhMurNAc => UDP-MurNAc (M00996)
